Nicotinate and nicotinamide metabolism in Gardnerella vaginalis
Subsystem of 2702.269 (emmamglass/Gardnerella_Pangenome), a genome-scale metabolic model of Gardnerella vaginalis. It holds 13 reactions and 14 genes.
The model file names no subsystems; reactions are grouped by the subsystem or pathway that their identifiers have in BiGG, VMH, KEGG or MetaCyc, so a group may be only a fragment of its pathway.
Identifiers like nca:Noca_0613 are KEGG genes, often of other species, which seem to stand in for this genome's matching genes.

1. 2,6-dihydroxypseudooxynicotinehydrolase, EC 3.7.1.-, 3.7.1.19
   2,6-Dihydroxypseudooxynicotine + H2O <-> 4-Methylaminobutyrate + 2,6-Dihydroxypyridine + H+  (cytosol)
   Genes: nca:Noca_0613

2. NAD diphosphatase, EC 3.6.1.22, 3.6.1.9
   H2O + NAD -> AMP + 2 H+ + Nicotinamide ribonucleotide  (cytosol)
   Genes: poc:NCTC13071_01717

3. Nicotinamide ribonucleotide phosphohydrolase, EC 3.1.3.5
   Nicotinamide ribonucleotide + H2O <-> N-Ribosylnicotinamide + Phosphate  (cytosol)
   Genes: bih:BIP78_1623

4. N-ribosylnicotinamide ribohydrolase, EC 3.2.2.-, 3.2.2.1
   H2O + N-Ribosylnicotinamide -> H+ + Nicotinamide + beta-D-Ribofuranose  (cytosol)
   Genes: gvg:HMPREF0421_20900 or gvg:HMPREF0421_21146 or gvh:HMPREF9231_1032

5. Nicotinamidase, EC 3.5.1.19, 3.5.1.4
   Nicotinamide + H2O <-> NH3 + Niacin  (cytosol)
   Genes: tep:TepRe1_1603

6. Nicotinate Phosphoribosyltransferase, EC 2.4.2.11
   PPi + Nicotinate ribonucleotide <-> Niacin + PRPP  (cytosol)
   Genes: aaxa:NCTC10138_01451 or gvg:HMPREF0421_21136

7. Nicotinamide-D-ribonucleotide amidohydrolase, EC 3.5.1.42
   H2O + Nicotinamide ribonucleotide <-> NH3 + Nicotinate ribonucleotide  (cytosol)
   Genes: gvg:HMPREF0421_20869

8. Nicotinate D-ribonucleotide phosphohydrolase, EC 3.1.3.5
   Nicotinate ribonucleotide + H2O -> Nicotinate D-ribonucleoside + Phosphate  (cytosol)
   Genes: bih:BIP78_1623

9. Deamino-NAD+ nucleotidohydrolase, EC 3.6.1.22, 3.6.1.9
   Deamido-NAD + H2O <-> AMP + 2 H+ + Nicotinate ribonucleotide  (cytosol)
   Genes: poc:NCTC13071_01717

10. Atp:Nicotinamide-Nucleotide Adenylyltransferase, Nucleus, EC 2.7.7.1, 2.7.7.18
   ATP + Nicotinate ribonucleotide -> PPi + Deamido-NAD  (cytosol)
   Genes: mul:MUL_3692 or gvg:HMPREF0421_20862

11. Nad(+) Synthase (Glutamine-Hydrolysing), EC 6.3.5.1
   H2O + ATP + L-Glutamine + Deamido-NAD -> NAD + PPi + AMP + L-Glutamate + 2 H+  (cytosol)
   Genes: gvg:HMPREF0421_20632

12. Atp:Nicotinamide-Nucleotide Adenylyltransferase, Nucleus, EC 2.7.7.1, 2.7.7.18
   ATP + Nicotinamide ribonucleotide <-> NAD + PPi  (cytosol)
   Genes: mul:MUL_3692 or gvg:HMPREF0421_20862

13. Rxnbwi-19.X, EC 2.7.1.23
   ATP + NAD <-> NADP + ADP + H+  (cytosol)
   Genes: gvg:HMPREF0421_20594